Galactose metabolism in Actinomyces gerencseriae DSM 6844
Subsystem of EMBL GEMs Actinomyces gerencseriae DSM 6844, a genome-scale metabolic model of Actinomyces gerencseriae DSM 6844. It holds 4 reactions and 2 genes.
The model file names no subsystems; reactions are grouped by the subsystem or pathway that their identifiers have in BiGG, VMH, KEGG or MetaCyc, so a group may be only a fragment of its pathway.

reaction | equation | compartment | EC | gene rule | PMID
GALT: Galactose 1 phosphate uridylyltransferase | Alpha-D-Galactose 1-phosphate + H+ + UTP ⇌ Diphosphate + UDPgalactose | cytosol | 2.7.7.64 | WP_026408140.1 | -
RAFGH: Raffinose galactohydrolase | H2O + Raffinose → D-Galactose + Sucrose | cytosol | 3.2.1.22 | WP_026406628.1 | -
GLCAASE3: Beta-glucuronidase (tryptophanyl) | H2O + Tryptophanyl-beta-D-glucuronide → D-Glucuronate + H+ + L-Tryptophan | cytosol | - | - | -
GLCURT: Glucuronosyltransferase (tryptophanyl) | L-Tryptophan + UDP-D-glucuronate ⇌ UDP + Tryptophanyl-beta-D-glucuronide | cytosol | - | - | -

Genes: WP_026408140.1, WP_026406628.1